Organism: Escherichia coli O111:H- str. 11128
Category: Metabolite Pathway / Metabolic
Propagated by homology from SMP0002103

Summary:
The degradation of of adenosine nucleotides starts with AMP reacting with water through a nucleoside monophosphate phosphatase results in the release of phosphate and a adenosine. Adenosine reacts with water and hydrogen ion through an adenosine deaminase resulting in the release of ammonium and a inosine. Inosine reacts with phosphate through a inosine phosphorylase resulting in the release of an alpha-D-ribose-1-phosphate and an hypoxanthine. Hypoxanthine reacts with a water molecule and a NAD molecule through an hypoxanthine hydroxylase resulting in the release of an hydrogen ion, an NADH and a xanthine. Xanthine in turn is degraded by reacting with a water molecule and a NAD through xanthine NAD oxidoreductase resulting in the release of NADH, a hydrogen ion and urate.

References:
PMID 9011040, PMID 8265357, PMID 9278503, PMID 3012467, PMID 16738553, PMID 3045828, PMID 2345142, PMID 6273802, PMID 1998686, PMID 9097039, PMID 1714590, PMID 7610040, PMID 10986234

Pathway: Adenosine Nucleotides Degradation (SMP0551908, PW583079)